Pathway: Acarbose and validamycin biosynthesis - Sphingobacterium sp. B29
KEGG pathway sphn00525
Organism: Sphingobacterium sp. B29 (Prokaryotes > Bacteria > Bacteroidota > Sphingobacterium)
Projected from a reference pathway through KEGG orthologs, so not all of it need apply to this organism.
Class: Metabolism > Biosynthesis of other secondary metabolites

Reactions
D-Glucose 1-phosphate => dTDP-glucose. dTTP + D-Glucose 1-phosphate <=> Diphosphate + dTDP-glucose (R02328, EC 2.7.7.24). Catalysed by glucose-1-phosphate thymidylyltransferase: BV902_02765.
dTDP-glucose => dTDP-4-oxo-6-deoxy-D-glucose. dTDP-glucose <=> dTDP-4-oxo-6-deoxy-D-glucose + H2O (R06513, EC 4.2.1.46). Catalysed by dTDP-glucose 4,6-dehydratase: BV902_02750, BV902_03435.
